One subsystem of iML1515_TRBA (SchubertP/DeleteriousGenes), a genome-scale metabolic model of Escherichia coli str. K-12 substr. MG1655: 3761 reactions and 1466 genes (part 17 of 29).
The model file names no subsystems; reactions are grouped by the subsystem or pathway that their identifiers have in BiGG, VMH, KEGG or MetaCyc, so a group may be only a fragment of its pathway.

2087. GALCTNtex_iso3_enzyme concentration (µmol)
   macromolecule b1377 (P77747) [outer membrane] + 47.52 fwd efficiency GALCTNtex_iso3_enzyme [cytosol] + 47.52 rev efficiency GALCTNtex_iso3_enzyme [cytosol] -> 0.377 compartment density for om [outer membrane] + 0.377 compartment density for cell [cell]
   Genes: ompN [b1377]

2088. ACGAtex_iso1_enzyme concentration (µmol)
   3 macromolecule b0241 (P02932) [outer membrane] + 110.88 fwd efficiency ACGAtex_iso1_enzyme [cytosol] + 110.88 rev efficiency ACGAtex_iso1_enzyme [cytosol] -> 1.053 compartment density for om [outer membrane] + 1.053 compartment density for cell [cell]
   Genes: phoE [b0241]

2089. 5DKGR_iso2_enzyme concentration (µmol)
   2 macromolecule b4266 (P0A9P9) [cytosol] + 412.379 fwd efficiency 5DKGR_iso2_enzyme [cytosol] + 412.379 rev efficiency 5DKGR_iso2_enzyme [cytosol] -> 0.508 compartment density for c [cytosol] + 0.508 compartment density for cell [cell]
   Genes: idnO [b4266]

2090. ACMUMtex_iso1_enzyme concentration (µmol)
   3 macromolecule b0241 (P02932) [outer membrane] + 110.88 fwd efficiency ACMUMtex_iso1_enzyme [cytosol] -> 1.053 compartment density for om [outer membrane] + 1.053 compartment density for cell [cell]
   Genes: phoE [b0241]

2091. PLIPA2G141pp_enzyme concentration (µmol)
   2 macromolecule b3821 (P0A921) [periplasm] + 232.373 fwd efficiency PLIPA2G141pp_enzyme [cytosol] -> 0.578 compartment density for p [periplasm] + 0.578 compartment density for cell [cell]
   Genes: pldA [b3821]

2092. HDCEAtexi_enzyme concentration (µmol)
   macromolecule b2344 (P10384) [outer membrane] -> 0.446 compartment density for om [outer membrane] + 0.446 compartment density for cell [cell]
   Genes: fadL [b2344]

2093. GALtex_iso2_enzyme concentration (µmol)
   3 macromolecule b0929 (P02931) [outer membrane] + 586.08 fwd efficiency GALtex_iso2_enzyme [cytosol] + 586.08 rev efficiency GALtex_iso2_enzyme [cytosol] -> 1.086 compartment density for om [outer membrane] + 1.086 compartment density for cell [cell]
   Genes: ompF [b0929]

2094. GSPMDA_enzyme concentration (µmol)
   2 macromolecule b2988 (P0AES0) [cytosol] + 17.2973 fwd efficiency GSPMDA_enzyme [cytosol] -> 1.238 compartment density for c [cytosol] + 1.238 compartment density for cell [cell]
   Genes: gss [b2988]

2095. DDPA_iso1_enzyme concentration (µmol)
   4 macromolecule b0754 (P0AB91) [cytosol] + 34.0872 fwd efficiency DDPA_iso1_enzyme [cytosol] -> 1.4 compartment density for c [cytosol] + 1.4 compartment density for cell [cell]
   Genes: aroG [b0754]

2096. CYSDS_iso1_enzyme concentration (µmol)
   4 macromolecule b3008 (P06721) [cytosol] + 62.663 fwd efficiency CYSDS_iso1_enzyme [cytosol] -> 1.58 compartment density for c [cytosol] + 1.58 compartment density for cell [cell]
   Genes: metC [b3008]

2097. CITtex_iso4_enzyme concentration (µmol)
   3 macromolecule b2215 (P06996) [outer membrane] + 435.6 fwd efficiency CITtex_iso4_enzyme [cytosol] + 435.6 rev efficiency CITtex_iso4_enzyme [cytosol] -> 1.101 compartment density for om [outer membrane] + 1.101 compartment density for cell [cell]
   Genes: ompC [b2215]

2098. GUAtex_enzyme concentration (µmol)
   macromolecule b0411 (P0A927) [outer membrane] + 15.84 rev efficiency GUAtex_enzyme [cytosol] -> 0.294 compartment density for om [outer membrane] + 0.294 compartment density for cell [cell]
   Genes: tsx [b0411]

2099. PSSA141_enzyme concentration (µmol)
   macromolecule b2585 (P23830) [cytosol] + 15.7766 fwd efficiency PSSA141_enzyme [cytosol] -> 0.451 compartment density for c [cytosol] + 0.451 compartment density for cell [cell]
   Genes: pssA [b2585]

2100. LALADGLUtex_iso1_enzyme concentration (µmol)
   3 macromolecule b0241 (P02932) [outer membrane] + 110.88 fwd efficiency LALADGLUtex_iso1_enzyme [cytosol] + 110.88 rev efficiency LALADGLUtex_iso1_enzyme [cytosol] -> 1.053 compartment density for om [outer membrane] + 1.053 compartment density for cell [cell]
   Genes: phoE [b0241]

2101. NTD3pp_iso2_enzyme concentration (µmol)
   4 macromolecule b4055 (P0AE22) [periplasm] + 101.566 fwd efficiency NTD3pp_iso2_enzyme [cytosol] -> 0.948 compartment density for p [periplasm] + 0.948 compartment density for cell [cell]
   Genes: aphA [b4055]

2102. FE2tex_iso3_enzyme concentration (µmol)
   macromolecule b1377 (P77747) [outer membrane] + 47.52 fwd efficiency FE2tex_iso3_enzyme [cytosol] + 47.52 rev efficiency FE2tex_iso3_enzyme [cytosol] -> 0.377 compartment density for om [outer membrane] + 0.377 compartment density for cell [cell]
   Genes: ompN [b1377]

2103. G3PEtex_iso2_enzyme concentration (µmol)
   3 macromolecule b0929 (P02931) [outer membrane] + 586.08 fwd efficiency G3PEtex_iso2_enzyme [cytosol] + 586.08 rev efficiency G3PEtex_iso2_enzyme [cytosol] -> 1.086 compartment density for om [outer membrane] + 1.086 compartment density for cell [cell]
   Genes: ompF [b0929]

2104. TAURtex_iso4_enzyme concentration (µmol)
   3 macromolecule b2215 (P06996) [outer membrane] + 609.84 fwd efficiency TAURtex_iso4_enzyme [cytosol] + 609.84 rev efficiency TAURtex_iso4_enzyme [cytosol] -> 1.101 compartment density for om [outer membrane] + 1.101 compartment density for cell [cell]
   Genes: ompC [b2215]

2105. FE3DHBZStonex_iso2_enzyme concentration (µmol)
   macromolecule b1252 (P02929) [inner membrane] + macromolecule b2155 (P17315) [inner membrane] + macromolecule b3005 (P0ABV2) [inner membrane] + macromolecule b3006 (P0ABU7) [inner membrane] + 15.84 fwd efficiency FE3DHBZStonex_iso2_enzyme [cytosol] -> 1.287 compartment density for im [inner membrane] + 1.287 compartment density for cell [cell]
   Genes: tonB [b1252] and cirA [b2155] and exbD [b3005] and exbB [b3006]

2106. TYRTRS_enzyme concentration (µmol)
   macromolecule b1637 (P0AGJ9) [cytosol] + 19.8 fwd efficiency TYRTRS_enzyme [cytosol] -> 0.424 compartment density for c [cytosol] + 0.424 compartment density for cell [cell]
   Genes: tyrS [b1637]

2107. TGBPA_iso1_enzyme concentration (µmol)
   macromolecule b2095 (P0C8J8) [cytosol] + macromolecule b2096 (P0C8J6) [cytosol] + 6.85872 fwd efficiency TGBPA_iso1_enzyme [cytosol] + 6.85872 rev efficiency TGBPA_iso1_enzyme [cytosol] -> 0.704 compartment density for c [cytosol] + 0.704 compartment density for cell [cell]
   Genes: gatZ [b2095] and gatY [b2096]

2108. CYStpp_iso1_enzyme concentration (µmol)
   macromolecule b1533 (P31125) [inner membrane] + 15.84 fwd efficiency CYStpp_iso1_enzyme [cytosol] -> 0.299 compartment density for im [inner membrane] + 0.299 compartment density for cell [cell]
   Genes: eamA [b1533]

2109. UDCPDPS_enzyme concentration (µmol)
   2 macromolecule b0174 (P60472) [cytosol] + 0.52319 fwd efficiency UDCPDPS_enzyme [cytosol] -> 0.506 compartment density for c [cytosol] + 0.506 compartment density for cell [cell]
   Genes: ispU [b0174]

2110. NO3tex_iso2_enzyme concentration (µmol)
   3 macromolecule b0929 (P02931) [outer membrane] + 435.6 fwd efficiency NO3tex_iso2_enzyme [cytosol] + 435.6 rev efficiency NO3tex_iso2_enzyme [cytosol] -> 1.086 compartment density for om [outer membrane] + 1.086 compartment density for cell [cell]
   Genes: ompF [b0929]

2111. MDDEP3pp_iso2_enzyme concentration (µmol)
   macromolecule b1655 (P76190) [periplasm] + 5.57568 fwd efficiency MDDEP3pp_iso2_enzyme [cytosol] -> 0.271 compartment density for p [periplasm] + 0.271 compartment density for cell [cell]
   Genes: mepH [b1655]

2112. AGM4PH_enzyme concentration (µmol)
   macromolecule b1107 (P75949) [cytosol] + 18.6595 fwd efficiency AGM4PH_enzyme [cytosol] -> 0.341 compartment density for c [cytosol] + 0.341 compartment density for cell [cell]
   Genes: nagZ [b1107]

2113. 4PEPTtex_iso4_enzyme concentration (µmol)
   3 macromolecule b2215 (P06996) [outer membrane] + 435.6 fwd efficiency 4PEPTtex_iso4_enzyme [cytosol] + 435.6 rev efficiency 4PEPTtex_iso4_enzyme [cytosol] -> 1.101 compartment density for om [outer membrane] + 1.101 compartment density for cell [cell]
   Genes: ompC [b2215]

2114. TDPAGTA_enzyme concentration (µmol)
   4 macromolecule b3791 (P27833) [cytosol] + 4.56192 fwd efficiency TDPAGTA_enzyme [cytosol] -> 1.504 compartment density for c [cytosol] + 1.504 compartment density for cell [cell]
   Genes: wecE [b3791]

2115. NTD1_iso4_enzyme concentration (µmol)
   macromolecule b4374 (P0A8Y1) [cytosol] + 50.593 fwd efficiency NTD1_iso4_enzyme [cytosol] -> 0.225 compartment density for c [cytosol] + 0.225 compartment density for cell [cell]
   Genes: yjjG [b4374]

2116. MLDCP2Bpp_iso5_enzyme concentration (µmol)
   macromolecule b1990 (P39176) [periplasm] + 27.1814 fwd efficiency MLDCP2Bpp_iso5_enzyme [cytosol] -> 0.31 compartment density for p [periplasm] + 0.31 compartment density for cell [cell]
   Genes: ldtA [b1990]

2117. DHCURR_enzyme concentration (µmol)
   2 macromolecule b1449 (P76113) [cytosol] + 26.3578 fwd efficiency DHCURR_enzyme [cytosol] -> 0.69 compartment density for c [cytosol] + 0.69 compartment density for cell [cell]
   Genes: curA [b1449]

2118. CYSTA_enzyme concentration (µmol)
   2 macromolecule b0928 (P00509) [cytosol] + 528.898 fwd efficiency CYSTA_enzyme [cytosol] -> 0.792 compartment density for c [cytosol] + 0.792 compartment density for cell [cell]
   Genes: aspC [b0928]

2119. OPMEACPD_enzyme concentration (µmol)
   6 macromolecule b0180 (P0A6Q6) [cytosol] + 469.864 fwd efficiency OPMEACPD_enzyme [cytosol] -> 0.906 compartment density for c [cytosol] + 0.906 compartment density for cell [cell]
   Genes: fabZ [b0180]

2120. DURIPP_iso2_enzyme concentration (µmol)
   6 macromolecule b4384 (P0ABP8) [cytosol] + 925.024 fwd efficiency DURIPP_iso2_enzyme [cytosol] + 925.024 rev efficiency DURIPP_iso2_enzyme [cytosol] -> 1.434 compartment density for c [cytosol] + 1.434 compartment density for cell [cell]
   Genes: deoD [b4384]

2121. CLtex_iso1_enzyme concentration (µmol)
   3 macromolecule b0241 (P02932) [outer membrane] + 229.091 fwd efficiency CLtex_iso1_enzyme [cytosol] + 110.88 rev efficiency CLtex_iso1_enzyme [cytosol] -> 1.053 compartment density for om [outer membrane] + 1.053 compartment density for cell [cell]
   Genes: phoE [b0241]

2122. CDGUNPD_iso4_enzyme concentration (µmol)
   2 macromolecule b2503 (P77172) [cytosol] + 13.2106 fwd efficiency CDGUNPD_iso4_enzyme [cytosol] -> 1.494 compartment density for c [cytosol] + 1.494 compartment density for cell [cell]
   Genes: pdeF [b2503]

2123. 5DGLCNtex_iso2_enzyme concentration (µmol)
   3 macromolecule b0929 (P02931) [outer membrane] + 435.6 fwd efficiency 5DGLCNtex_iso2_enzyme [cytosol] + 435.6 rev efficiency 5DGLCNtex_iso2_enzyme [cytosol] -> 1.086 compartment density for om [outer membrane] + 1.086 compartment density for cell [cell]
   Genes: ompF [b0929]

2124. SFGTHi_iso2_enzyme concentration (µmol)
   4 macromolecule b2154 (P33018) [cytosol] + 73.2442 fwd efficiency SFGTHi_iso2_enzyme [cytosol] -> 1.112 compartment density for c [cytosol] + 1.112 compartment density for cell [cell]
   Genes: yeiG [b2154]

2125. XYLUtex_iso3_enzyme concentration (µmol)
   macromolecule b1377 (P77747) [outer membrane] + 47.52 fwd efficiency XYLUtex_iso3_enzyme [cytosol] + 47.52 rev efficiency XYLUtex_iso3_enzyme [cytosol] -> 0.377 compartment density for om [outer membrane] + 0.377 compartment density for cell [cell]
   Genes: ompN [b1377]

2126. L_LACtex_iso4_enzyme concentration (µmol)
   3 macromolecule b2215 (P06996) [outer membrane] + 435.6 fwd efficiency L_LACtex_iso4_enzyme [cytosol] + 435.6 rev efficiency L_LACtex_iso4_enzyme [cytosol] -> 1.101 compartment density for om [outer membrane] + 1.101 compartment density for cell [cell]
   Genes: ompC [b2215]

2127. ALDD3y_iso2_enzyme concentration (µmol)
   4 macromolecule b3588 (P37685) [cytosol] + 70.1395 fwd efficiency ALDD3y_iso2_enzyme [cytosol] -> 2.048 compartment density for c [cytosol] + 2.048 compartment density for cell [cell]
   Genes: aldB [b3588]

2128. ALLTNtex_iso4_enzyme concentration (µmol)
   3 macromolecule b2215 (P06996) [outer membrane] + 609.84 fwd efficiency ALLTNtex_iso4_enzyme [cytosol] + 609.84 rev efficiency ALLTNtex_iso4_enzyme [cytosol] -> 1.101 compartment density for om [outer membrane] + 1.101 compartment density for cell [cell]
   Genes: ompC [b2215]

2129. MLTGY3pp_iso1_enzyme concentration (µmol)
   macromolecule b0211 (P0AEZ7) [periplasm] + 47.7418 fwd efficiency MLTGY3pp_iso1_enzyme [cytosol] -> 0.452 compartment density for p [periplasm] + 0.452 compartment density for cell [cell]
   Genes: mltD [b0211]

2130. GALBDtex_iso1_enzyme concentration (µmol)
   3 macromolecule b0241 (P02932) [outer membrane] + 110.88 fwd efficiency GALBDtex_iso1_enzyme [cytosol] + 110.88 rev efficiency GALBDtex_iso1_enzyme [cytosol] -> 1.053 compartment density for om [outer membrane] + 1.053 compartment density for cell [cell]
   Genes: phoE [b0241]

2131. GGPTRCO_enzyme concentration (µmol)
   macromolecule b1301 (P37906) [cytosol] + 12.4661 fwd efficiency GGPTRCO_enzyme [cytosol] -> 0.426 compartment density for c [cytosol] + 0.426 compartment density for cell [cell]
   Genes: puuB [b1301]

2132. SUCCt2_3pp_iso2_enzyme concentration (µmol)
   macromolecule b4138 (P0ABN5) [inner membrane] + 15.84 fwd efficiency SUCCt2_3pp_iso2_enzyme [cytosol] -> 0.433 compartment density for im [inner membrane] + 0.433 compartment density for cell [cell]
   Genes: dcuA [b4138]

2133. PUACGAMS_enzyme concentration (µmol)
   macromolecule b1021 (P69432) [inner membrane] + macromolecule b1022 (P75905) [inner membrane] + 9.21888 fwd efficiency PUACGAMS_enzyme [cytosol] + 9.21888 rev efficiency PUACGAMS_enzyme [cytosol] -> 0.578 compartment density for im [inner membrane] + 0.578 compartment density for cell [cell]
   Genes: pgaD [b1021] and pgaC [b1022]

2134. FACOAL181t2pp_iso1_enzyme concentration (µmol)
   macromolecule b1701 (P38135) [inner membrane] + 15.84 fwd efficiency FACOAL181t2pp_iso1_enzyme [cytosol] -> 0.566 compartment density for im [inner membrane] + 0.566 compartment density for cell [cell]
   Genes: fadK [b1701]

2135. 23CCMPtex_iso3_enzyme concentration (µmol)
   macromolecule b1377 (P77747) [outer membrane] + 47.52 fwd efficiency 23CCMPtex_iso3_enzyme [cytosol] + 47.52 rev efficiency 23CCMPtex_iso3_enzyme [cytosol] -> 0.377 compartment density for om [outer membrane] + 0.377 compartment density for cell [cell]
   Genes: ompN [b1377]

2136. BUTSO3tex_iso1_enzyme concentration (µmol)
   3 macromolecule b0241 (P02932) [outer membrane] + 110.88 fwd efficiency BUTSO3tex_iso1_enzyme [cytosol] + 110.88 rev efficiency BUTSO3tex_iso1_enzyme [cytosol] -> 1.053 compartment density for om [outer membrane] + 1.053 compartment density for cell [cell]
   Genes: phoE [b0241]

2137. MLDCP3App_iso2_enzyme concentration (µmol)
   macromolecule b0925 (P22525) [periplasm] + 56.2954 fwd efficiency MLDCP3App_iso2_enzyme [cytosol] -> 0.615 compartment density for p [periplasm] + 0.615 compartment density for cell [cell]
   Genes: ldtD [b0925]

2138. ACKr_iso3_enzyme concentration (µmol)
   macromolecule b3115 (P11868) [cytosol] + 10.4161 fwd efficiency ACKr_iso3_enzyme [cytosol] + 104.161 rev efficiency ACKr_iso3_enzyme [cytosol] -> 0.402 compartment density for c [cytosol] + 0.402 compartment density for cell [cell]
   Genes: tdcD [b3115]

2139. SUCCt2_3pp_iso1_enzyme concentration (µmol)
   macromolecule b4123 (P0ABN9) [inner membrane] + 15.84 fwd efficiency SUCCt2_3pp_iso1_enzyme [cytosol] -> 0.446 compartment density for im [inner membrane] + 0.446 compartment density for cell [cell]
   Genes: dcuB [b4123]

2140. COBALT2tpp_iso2_enzyme concentration (µmol)
   macromolecule b3816 (P0ABI4) [inner membrane] + 4.87684 fwd efficiency COBALT2tpp_iso2_enzyme [cytosol] -> 0.316 compartment density for im [inner membrane] + 0.316 compartment density for cell [cell]
   Genes: corA [b3816]

2141. FEOXAMR2_enzyme concentration (µmol)
   macromolecule b4367 (P39405) [cytosol] + 9.40896 fwd efficiency FEOXAMR2_enzyme [cytosol] -> 0.262 compartment density for c [cytosol] + 0.262 compartment density for cell [cell]
   Genes: fhuF [b4367]

2142. 23CAMPtex_iso2_enzyme concentration (µmol)
   3 macromolecule b0929 (P02931) [outer membrane] + 435.6 fwd efficiency 23CAMPtex_iso2_enzyme [cytosol] + 435.6 rev efficiency 23CAMPtex_iso2_enzyme [cytosol] -> 1.086 compartment density for om [outer membrane] + 1.086 compartment density for cell [cell]
   Genes: ompF [b0929]

2143. TRE6PH_enzyme concentration (µmol)
   macromolecule b4239 (P28904) [cytosol] + 21.0514 fwd efficiency TRE6PH_enzyme [cytosol] -> 0.551 compartment density for c [cytosol] + 0.551 compartment density for cell [cell]
   Genes: treC [b4239]

2144. FECRMabcpp_enzyme concentration (µmol)
   2 macromolecule b0151 (P07821) [inner membrane] + 50 macromolecule b0152 (P07822) [inner membrane] + macromolecule b0153 (P06972) [inner membrane] + 39.6 fwd efficiency FECRMabcpp_enzyme [cytosol] -> 15.99 compartment density for im [inner membrane] + 15.99 compartment density for cell [cell]
   Genes: fhuC [b0151] and fhuD [b0152] and fhuB [b0153]

2145. PSD160_enzyme concentration (µmol)
   4 macromolecule b4160 (P0A8K1) [cytosol] + 51.2572 fwd efficiency PSD160_enzyme [cytosol] -> 1.288 compartment density for c [cytosol] + 1.288 compartment density for cell [cell]
   Genes: psd [b4160]

2146. SADH_enzyme concentration (µmol)
   2 macromolecule b1745 (P76216) [cytosol] + 58.0061 fwd efficiency SADH_enzyme [cytosol] -> 0.894 compartment density for c [cytosol] + 0.894 compartment density for cell [cell]
   Genes: astB [b1745]

2147. AKGDH_enzyme concentration (µmol)
   2 macromolecule b0116 (P0A9P0) [cytosol] + 12 macromolecule b0726 (P0AFG3) [cytosol] + 24 macromolecule b0727 (P0AFG6) [cytosol] + 160.428 fwd efficiency AKGDH_enzyme [cytosol] -> 21.864 compartment density for c [cytosol] + 21.864 compartment density for cell [cell]
   Genes: lpd [b0116] and sucA [b0726] and sucB [b0727]

2148. 3NTD7pp_iso2_enzyme concentration (µmol)
   macromolecule b4213 (P08331) [periplasm] + 77.4734 fwd efficiency 3NTD7pp_iso2_enzyme [cytosol] -> 0.647 compartment density for p [periplasm] + 0.647 compartment density for cell [cell]
   Genes: cpdB [b4213]

2149. MLDCP2App_iso3_enzyme concentration (µmol)
   macromolecule b1113 (P75954) [periplasm] + 11.8166 fwd efficiency MLDCP2App_iso3_enzyme [cytosol] -> 0.32 compartment density for p [periplasm] + 0.32 compartment density for cell [cell]
   Genes: ldtC [b1113]

2150. TRPTRS_enzyme concentration (µmol)
   macromolecule b3384 (P00954) [cytosol] + 19.8 fwd efficiency TRPTRS_enzyme [cytosol] -> 0.334 compartment density for c [cytosol] + 0.334 compartment density for cell [cell]
   Genes: trpS [b3384]

2151. ACGAM1Ptex_iso3_enzyme concentration (µmol)
   macromolecule b1377 (P77747) [outer membrane] + 47.52 fwd efficiency ACGAM1Ptex_iso3_enzyme [cytosol] + 47.52 rev efficiency ACGAM1Ptex_iso3_enzyme [cytosol] -> 0.377 compartment density for om [outer membrane] + 0.377 compartment density for cell [cell]
   Genes: ompN [b1377]

2152. 4HOXPACDtex_iso2_enzyme concentration (µmol)
   3 macromolecule b0929 (P02931) [outer membrane] + 586.08 fwd efficiency 4HOXPACDtex_iso2_enzyme [cytosol] + 586.08 rev efficiency 4HOXPACDtex_iso2_enzyme [cytosol] -> 1.086 compartment density for om [outer membrane] + 1.086 compartment density for cell [cell]
   Genes: ompF [b0929]

2153. PAI2T_enzyme concentration (µmol)
   10 macromolecule b1517 (P76143) [cytosol] + 5.00544 fwd efficiency PAI2T_enzyme [cytosol] -> 2.91 compartment density for c [cytosol] + 2.91 compartment density for cell [cell]
   Genes: lsrF [b1517]

2154. OBTFL_iso2_enzyme concentration (µmol)
   macromolecule b0902 (P0A9N4) [cytosol] + 2 macromolecule b0903 (P09373) [cytosol] + macromolecule b2579 (P68066) [cytosol] + 30.397 fwd efficiency OBTFL_iso2_enzyme [cytosol] -> 1.893 compartment density for c [cytosol] + 1.893 compartment density for cell [cell]
   Genes: pflA [b0902] and pflB [b0903] and grcA [b2579]

2155. DALAtex_iso4_enzyme concentration (µmol)
   3 macromolecule b2215 (P06996) [outer membrane] + 609.84 fwd efficiency DALAtex_iso4_enzyme [cytosol] + 609.84 rev efficiency DALAtex_iso4_enzyme [cytosol] -> 1.101 compartment density for om [outer membrane] + 1.101 compartment density for cell [cell]
   Genes: ompC [b2215]

2156. DHAtex_iso4_enzyme concentration (µmol)
   3 macromolecule b2215 (P06996) [outer membrane] + 609.84 fwd efficiency DHAtex_iso4_enzyme [cytosol] + 609.84 rev efficiency DHAtex_iso4_enzyme [cytosol] -> 1.101 compartment density for om [outer membrane] + 1.101 compartment density for cell [cell]
   Genes: ompC [b2215]

2157. ULA4NFT_enzyme concentration (µmol)
   6 macromolecule b2255 (P77398) [cytosol] + 26.136 fwd efficiency ULA4NFT_enzyme [cytosol] -> 3.96 compartment density for c [cytosol] + 3.96 compartment density for cell [cell]
   Genes: arnA [b2255]

2158. EAR60y_enzyme concentration (µmol)
   4 macromolecule b1288 (P0AEK4) [cytosol] + 84.0787 fwd efficiency EAR60y_enzyme [cytosol] -> 1.048 compartment density for c [cytosol] + 1.048 compartment density for cell [cell]
   Genes: fabI [b1288]

2159. 2AGPGAT161_enzyme concentration (µmol)
   macromolecule b2836 (P31119) [cytosol] + 5.7024 fwd efficiency 2AGPGAT161_enzyme [cytosol] -> 0.719 compartment density for c [cytosol] + 0.719 compartment density for cell [cell]
   Genes: aas [b2836]

2160. NDPK3_iso2_enzyme concentration (µmol)
   4 macromolecule b2518 (P0A763) [cytosol] + 75.1649 fwd efficiency NDPK3_iso2_enzyme [cytosol] + 67.6485 rev efficiency NDPK3_iso2_enzyme [cytosol] -> 0.572 compartment density for c [cytosol] + 0.572 compartment density for cell [cell]
   Genes: ndk [b2518]

2161. HACD8_iso2_enzyme concentration (µmol)
   macromolecule b3846 (P21177) [cytosol] + 39.4574 fwd efficiency HACD8_iso2_enzyme [cytosol] + 39.4574 rev efficiency HACD8_iso2_enzyme [cytosol] -> 0.729 compartment density for c [cytosol] + 0.729 compartment density for cell [cell]
   Genes: fadB [b3846]

2162. GLUtex_iso2_enzyme concentration (µmol)
   3 macromolecule b0929 (P02931) [outer membrane] + 435.6 fwd efficiency GLUtex_iso2_enzyme [cytosol] + 435.6 rev efficiency GLUtex_iso2_enzyme [cytosol] -> 1.086 compartment density for om [outer membrane] + 1.086 compartment density for cell [cell]
   Genes: ompF [b0929]

2163. ACGAptspp_iso1_enzyme concentration (µmol)
   2 macromolecule b0679 (P09323) [inner membrane] + 9 macromolecule b2415 (P0AA04) [cytosol] + 4 macromolecule b2416 (P08839) [cytosol] + 158.4 fwd efficiency ACGAptspp_iso1_enzyme [cytosol] -> 1.296 compartment density for im [inner membrane] + 4.361 compartment density for cell [cell] + 3.065 compartment density for c [cytosol]
   Genes: nagE [b0679] and ptsH [b2415] and ptsI [b2416]

2164. EAR161x_enzyme concentration (µmol)
   4 macromolecule b1288 (P0AEK4) [cytosol] + 289.932 fwd efficiency EAR161x_enzyme [cytosol] -> 1.048 compartment density for c [cytosol] + 1.048 compartment density for cell [cell]
   Genes: fabI [b1288]

2165. MELIBtex_iso1_enzyme concentration (µmol)
   3 macromolecule b0241 (P02932) [outer membrane] + 110.88 rev efficiency MELIBtex_iso1_enzyme [cytosol] -> 1.053 compartment density for om [outer membrane] + 1.053 compartment density for cell [cell]
   Genes: phoE [b0241]

2166. THRtex_iso4_enzyme concentration (µmol)
   3 macromolecule b2215 (P06996) [outer membrane] + 609.84 fwd efficiency THRtex_iso4_enzyme [cytosol] + 609.84 rev efficiency THRtex_iso4_enzyme [cytosol] -> 1.101 compartment density for om [outer membrane] + 1.101 compartment density for cell [cell]
   Genes: ompC [b2215]

2167. GLYtpp_enzyme concentration (µmol)
   4 macromolecule b3927 (P0AER0) [inner membrane] + 15.84 fwd efficiency GLYtpp_enzyme [cytosol] + 15.84 rev efficiency GLYtpp_enzyme [cytosol] -> 1.124 compartment density for im [inner membrane] + 1.124 compartment density for cell [cell]
   Genes: glpF [b3927]

2168. PNTK_enzyme concentration (µmol)
   2 macromolecule b3974 (P0A6I3) [cytosol] + 0.732736 fwd efficiency PNTK_enzyme [cytosol] -> 0.632 compartment density for c [cytosol] + 0.632 compartment density for cell [cell]
   Genes: coaA [b3974]

2169. BTNtex_iso3_enzyme concentration (µmol)
   macromolecule b1377 (P77747) [outer membrane] + 47.52 fwd efficiency BTNtex_iso3_enzyme [cytosol] + 47.52 rev efficiency BTNtex_iso3_enzyme [cytosol] -> 0.377 compartment density for om [outer membrane] + 0.377 compartment density for cell [cell]
   Genes: ompN [b1377]

2170. O2Stex_iso3_enzyme concentration (µmol)
   macromolecule b1377 (P77747) [outer membrane] + 47.52 fwd efficiency O2Stex_iso3_enzyme [cytosol] + 47.52 rev efficiency O2Stex_iso3_enzyme [cytosol] -> 0.377 compartment density for om [outer membrane] + 0.377 compartment density for cell [cell]
   Genes: ompN [b1377]

2171. METSOXR1_iso2_enzyme concentration (µmol)
   macromolecule b4219 (P0A744) [cytosol] + 49.9752 fwd efficiency METSOXR1_iso2_enzyme [cytosol] -> 0.212 compartment density for c [cytosol] + 0.212 compartment density for cell [cell]
   Genes: msrA [b4219]

2172. H2O2tex_iso2_enzyme concentration (µmol)
   3 macromolecule b0929 (P02931) [outer membrane] + 586.08 fwd efficiency H2O2tex_iso2_enzyme [cytosol] + 586.08 rev efficiency H2O2tex_iso2_enzyme [cytosol] -> 1.086 compartment density for om [outer membrane] + 1.086 compartment density for cell [cell]
   Genes: ompF [b0929]

2173. 6D6SFK_enzyme concentration (µmol)
   macromolecule b3883 (P32143) [cytosol] + 46.7914 fwd efficiency 6D6SFK_enzyme [cytosol] -> 0.298 compartment density for c [cytosol] + 0.298 compartment density for cell [cell]
   Genes: yihV [b3883]

2174. ACNAMtex_iso2_enzyme concentration (µmol)
   3 macromolecule b2215 (P06996) [outer membrane] + 435.6 fwd efficiency ACNAMtex_iso2_enzyme [cytosol] + 435.6 rev efficiency ACNAMtex_iso2_enzyme [cytosol] -> 1.101 compartment density for om [outer membrane] + 1.101 compartment density for cell [cell]
   Genes: ompC [b2215]

2175. MDDEP2pp_iso7_enzyme concentration (µmol)
   2 macromolecule b3182 (P24228) [periplasm] + 228.793 fwd efficiency MDDEP2pp_iso7_enzyme [cytosol] -> 0.954 compartment density for p [periplasm] + 0.954 compartment density for cell [cell]
   Genes: dacB [b3182]

2176. GNP_iso1_enzyme concentration (µmol)
   macromolecule b2690 (P77475) [cytosol] + 24.0926 fwd efficiency GNP_iso1_enzyme [cytosol] -> 0.188 compartment density for c [cytosol] + 0.188 compartment density for cell [cell]
   Genes: yqaB [b2690]

2177. NTD5_iso1_enzyme concentration (µmol)
   2 macromolecule b2291 (P76491) [cytosol] + 20.3386 fwd efficiency NTD5_iso1_enzyme [cytosol] -> 0.398 compartment density for c [cytosol] + 0.398 compartment density for cell [cell]
   Genes: yfbR [b2291]

2178. TMAOR1_iso1_enzyme concentration (µmol)
   macromolecule b0894 (P18775) [cytosol] + macromolecule b0895 (P18776) [cytosol] + macromolecule b0896 (P18777) [cytosol] + 37.0181 fwd efficiency TMAOR1_iso1_enzyme [cytosol] -> 1.306 compartment density for c [cytosol] + 1.306 compartment density for cell [cell]
   Genes: dmsA [b0894] and dmsB [b0895] and dmsC [b0896]

2179. GLYBabcpp_iso2_enzyme concentration (µmol)
   2 macromolecule b2677 (P14175) [inner membrane] + 2 macromolecule b2678 (P14176) [inner membrane] + 50 macromolecule b2679 (P0AFM2) [inner membrane] + 39.6 fwd efficiency GLYBabcpp_iso2_enzyme [cytosol] -> 18.008 compartment density for im [inner membrane] + 18.008 compartment density for cell [cell]
   Genes: proV [b2677] and proW [b2678] and proX [b2679]

2180. GLYALDtex_iso3_enzyme concentration (µmol)
   macromolecule b1377 (P77747) [outer membrane] + 47.52 fwd efficiency GLYALDtex_iso3_enzyme [cytosol] + 47.52 rev efficiency GLYALDtex_iso3_enzyme [cytosol] -> 0.377 compartment density for om [outer membrane] + 0.377 compartment density for cell [cell]
   Genes: ompN [b1377]

2181. GLUR_enzyme concentration (µmol)
   macromolecule b3967 (P22634) [cytosol] + 55.8022 fwd efficiency GLUR_enzyme [cytosol] + 62.0025 rev efficiency GLUR_enzyme [cytosol] -> 0.285 compartment density for c [cytosol] + 0.285 compartment density for cell [cell]
   Genes: murI [b3967]

2182. URIH_iso3_enzyme concentration (µmol)
   4 macromolecule b2162 (P33022) [cytosol] + 51.9552 fwd efficiency URIH_iso3_enzyme [cytosol] -> 1.252 compartment density for c [cytosol] + 1.252 compartment density for cell [cell]
   Genes: rihB [b2162]

2183. TYRt2rpp_iso1_enzyme concentration (µmol)
   macromolecule b0112 (P15993) [inner membrane] + 15.84 fwd efficiency TYRt2rpp_iso1_enzyme [cytosol] + 15.84 rev efficiency TYRt2rpp_iso1_enzyme [cytosol] -> 0.457 compartment density for im [inner membrane] + 0.457 compartment density for cell [cell]
   Genes: aroP [b0112]

2184. THRA_iso1_enzyme concentration (µmol)
   4 macromolecule b0870 (P75823) [cytosol] + 180.956 fwd efficiency THRA_iso1_enzyme [cytosol] -> 1.332 compartment density for c [cytosol] + 1.332 compartment density for cell [cell]
   Genes: ltaE [b0870]

2185. GK1_enzyme concentration (µmol)
   2 macromolecule b3648 (P60546) [cytosol] + 166.195 fwd efficiency GK1_enzyme [cytosol] + 149.575 rev efficiency GK1_enzyme [cytosol] -> 0.414 compartment density for c [cytosol] + 0.414 compartment density for cell [cell]
   Genes: gmk [b3648]

2186. PYDAMtex_iso3_enzyme concentration (µmol)
   macromolecule b1377 (P77747) [outer membrane] + 47.52 fwd efficiency PYDAMtex_iso3_enzyme [cytosol] + 47.52 rev efficiency PYDAMtex_iso3_enzyme [cytosol] -> 0.377 compartment density for om [outer membrane] + 0.377 compartment density for cell [cell]
   Genes: ompN [b1377]

2187. EAR141y_enzyme concentration (µmol)
   4 macromolecule b1288 (P0AEK4) [cytosol] + 84.0787 fwd efficiency EAR141y_enzyme [cytosol] -> 1.048 compartment density for c [cytosol] + 1.048 compartment density for cell [cell]
   Genes: fabI [b1288]

2188. LIPOtex_iso2_enzyme concentration (µmol)
   3 macromolecule b0929 (P02931) [outer membrane] + 586.08 fwd efficiency LIPOtex_iso2_enzyme [cytosol] + 586.08 rev efficiency LIPOtex_iso2_enzyme [cytosol] -> 1.086 compartment density for om [outer membrane] + 1.086 compartment density for cell [cell]
   Genes: ompF [b0929]

2189. FBA_iso2_enzyme concentration (µmol)
   2 macromolecule b2925 (P0AB71) [cytosol] + 245.39 fwd efficiency FBA_iso2_enzyme [cytosol] + 31.5502 rev efficiency FBA_iso2_enzyme [cytosol] -> 0.718 compartment density for c [cytosol] + 0.718 compartment density for cell [cell]
   Genes: fbaA [b2925]

2190. ASPTA_iso1_enzyme concentration (µmol)
   2 macromolecule b0928 (P00509) [cytosol] + 125.125 fwd efficiency ASPTA_iso1_enzyme [cytosol] + 139.027 rev efficiency ASPTA_iso1_enzyme [cytosol] -> 0.792 compartment density for c [cytosol] + 0.792 compartment density for cell [cell]
   Genes: aspC [b0928]

2191. MAN6Ptex_iso4_enzyme concentration (µmol)
   3 macromolecule b2215 (P06996) [outer membrane] + 435.6 fwd efficiency MAN6Ptex_iso4_enzyme [cytosol] + 435.6 rev efficiency MAN6Ptex_iso4_enzyme [cytosol] -> 1.101 compartment density for om [outer membrane] + 1.101 compartment density for cell [cell]
   Genes: ompC [b2215]

2192. MDDEP4pp_iso2_enzyme concentration (µmol)
   macromolecule b1655 (P76190) [periplasm] + 5.57568 fwd efficiency MDDEP4pp_iso2_enzyme [cytosol] -> 0.271 compartment density for p [periplasm] + 0.271 compartment density for cell [cell]
   Genes: mepH [b1655]

2193. HMPK1_iso2_enzyme concentration (µmol)
   2 macromolecule b2418 (P40191) [cytosol] + 13.1472 fwd efficiency HMPK1_iso2_enzyme [cytosol] -> 0.566 compartment density for c [cytosol] + 0.566 compartment density for cell [cell]
   Genes: pdxK [b2418]

2194. METabcpp_enzyme concentration (µmol)
   50 macromolecule b0197 (P28635) [inner membrane] + 2 macromolecule b0198 (P31547) [inner membrane] + 2 macromolecule b0199 (P30750) [inner membrane] + 39.6 fwd efficiency METabcpp_enzyme [cytosol] -> 14.67 compartment density for im [inner membrane] + 14.67 compartment density for cell [cell]
   Genes: metQ [b0197] and metI [b0198] and metN [b0199]

2195. FEENTERES_enzyme concentration (µmol)
   macromolecule b0585 (P13039) [cytosol] + 24.8213 fwd efficiency FEENTERES_enzyme [cytosol] -> 0.4 compartment density for c [cytosol] + 0.4 compartment density for cell [cell]
   Genes: fes [b0585]

2196. FUMtex_iso3_enzyme concentration (µmol)
   macromolecule b1377 (P77747) [outer membrane] + 47.52 fwd efficiency FUMtex_iso3_enzyme [cytosol] + 47.52 rev efficiency FUMtex_iso3_enzyme [cytosol] -> 0.377 compartment density for om [outer membrane] + 0.377 compartment density for cell [cell]
   Genes: ompN [b1377]

2197. DMSOR1pp_enzyme concentration (µmol)
   macromolecule b1872 (P46923) [inner membrane] + macromolecule b1873 (P52005) [inner membrane] + 15.84 fwd efficiency DMSOR1pp_enzyme [cytosol] -> 1.175 compartment density for im [inner membrane] + 1.175 compartment density for cell [cell]
   Genes: torZ [b1872] and torY [b1873]

2198. MCTP1App_iso2_enzyme concentration (µmol)
   macromolecule b0084 (P0AD68) [periplasm] + macromolecule b0635 (P0AD65) [periplasm] + 2 macromolecule b3396 (P02918) [inner membrane] + 39.3746 fwd efficiency MCTP1App_iso2_enzyme [cytosol] -> 1.221 compartment density for p [periplasm] + 2.921 compartment density for cell [cell] + 1.7 compartment density for im [inner membrane]
   Genes: ftsI [b0084] and mrdA [b0635] and mrcA [b3396]

2199. GALKr_enzyme concentration (µmol)
   macromolecule b0757 (P0A6T3) [cytosol] + 4.32432 fwd efficiency GALKr_enzyme [cytosol] + 4.32432 rev efficiency GALKr_enzyme [cytosol] -> 0.382 compartment density for c [cytosol] + 0.382 compartment density for cell [cell]
   Genes: galK [b0757]

2200. MOCDS_enzyme concentration (µmol)
   macromolecule b2877 (Q46810) [cytosol] + 4.13424 fwd efficiency MOCDS_enzyme [cytosol] -> 0.192 compartment density for c [cytosol] + 0.192 compartment density for cell [cell]
   Genes: mocA [b2877]

2201. 4ABZGLUtex_iso1_enzyme concentration (µmol)
   3 macromolecule b0241 (P02932) [outer membrane] + 110.88 rev efficiency 4ABZGLUtex_iso1_enzyme [cytosol] -> 1.053 compartment density for om [outer membrane] + 1.053 compartment density for cell [cell]
   Genes: phoE [b0241]

2202. G6PDH2r_enzyme concentration (µmol)
   macromolecule b1852 (P0AC53) [cytosol] + 71.6323 fwd efficiency G6PDH2r_enzyme [cytosol] + 214.897 rev efficiency G6PDH2r_enzyme [cytosol] -> 0.491 compartment density for c [cytosol] + 0.491 compartment density for cell [cell]
   Genes: zwf [b1852]

2203. PGPP160pp_iso2_enzyme concentration (µmol)
   macromolecule b1278 (P0A924) [cytosol] + 43.0848 fwd efficiency PGPP160pp_iso2_enzyme [cytosol] -> 0.254 compartment density for c [cytosol] + 0.254 compartment density for cell [cell]
   Genes: pgpB [b1278]

2204. ILEt2rpp_enzyme concentration (µmol)
   macromolecule b0401 (P0AD99) [inner membrane] + 15.84 fwd efficiency ILEt2rpp_enzyme [cytosol] -> 0.439 compartment density for im [inner membrane] + 0.439 compartment density for cell [cell]
   Genes: brnQ [b0401]

2205. SLNTabcpp_iso1_enzyme concentration (µmol)
   2 macromolecule b2422 (P16676) [inner membrane] + macromolecule b2423 (P0AEB0) [inner membrane] + macromolecule b2424 (P16701) [inner membrane] + 50 macromolecule b2425 (P16700) [inner membrane] + 39.6 fwd efficiency SLNTabcpp_iso1_enzyme [cytosol] -> 18.198 compartment density for im [inner membrane] + 18.198 compartment density for cell [cell]
   Genes: cysA [b2422] and cysW [b2423] and cysU [b2424] and cysP [b2425]

2206. FUSAtex_iso4_enzyme concentration (µmol)
   3 macromolecule b2215 (P06996) [outer membrane] + 609.84 rev efficiency FUSAtex_iso4_enzyme [cytosol] -> 1.101 compartment density for om [outer membrane] + 1.101 compartment density for cell [cell]
   Genes: ompC [b2215]

2207. TYRt2rpp_iso2_enzyme concentration (µmol)
   macromolecule b1907 (P0AAD4) [inner membrane] + 15.84 fwd efficiency TYRt2rpp_iso2_enzyme [cytosol] + 15.84 rev efficiency TYRt2rpp_iso2_enzyme [cytosol] -> 0.403 compartment density for im [inner membrane] + 0.403 compartment density for cell [cell]
   Genes: tyrP [b1907]

2208. SULFACtex_iso2_enzyme concentration (µmol)
   3 macromolecule b0929 (P02931) [outer membrane] + 435.6 fwd efficiency SULFACtex_iso2_enzyme [cytosol] + 435.6 rev efficiency SULFACtex_iso2_enzyme [cytosol] -> 1.086 compartment density for om [outer membrane] + 1.086 compartment density for cell [cell]
   Genes: ompF [b0929]

2209. NTD9pp_iso3_enzyme concentration (µmol)
   4 macromolecule b4055 (P0AE22) [periplasm] + 80.5939 fwd efficiency NTD9pp_iso3_enzyme [cytosol] -> 0.948 compartment density for p [periplasm] + 0.948 compartment density for cell [cell]
   Genes: aphA [b4055]

2210. 2AGPGAT141_enzyme concentration (µmol)
   macromolecule b2836 (P31119) [cytosol] + 5.7024 fwd efficiency 2AGPGAT141_enzyme [cytosol] -> 0.719 compartment density for c [cytosol] + 0.719 compartment density for cell [cell]
   Genes: aas [b2836]

2211. NADH10_iso4_enzyme concentration (µmol)
   4 macromolecule b3713 (P0AGE6) [cytosol] + 174.177 fwd efficiency NADH10_iso4_enzyme [cytosol] -> 0.752 compartment density for c [cytosol] + 0.752 compartment density for cell [cell]
   Genes: yieF [b3713]

2212. VALt3pp_iso2_enzyme concentration (µmol)
   macromolecule b4141 (P39277) [inner membrane] + 15.84 fwd efficiency VALt3pp_iso2_enzyme [cytosol] -> 0.418 compartment density for im [inner membrane] + 0.418 compartment density for cell [cell]
   Genes: yjeH [b4141]

2213. CRNabcpp_enzyme concentration (µmol)
   2 macromolecule b2677 (P14175) [inner membrane] + 2 macromolecule b2678 (P14176) [inner membrane] + 50 macromolecule b2679 (P0AFM2) [inner membrane] + 39.6 fwd efficiency CRNabcpp_enzyme [cytosol] -> 18.008 compartment density for im [inner membrane] + 18.008 compartment density for cell [cell]
   Genes: proV [b2677] and proW [b2678] and proX [b2679]

Subsystem: Transport